# Cardiolipin Biosynthesis CL(i-12:0/i-13:0/a-17:0/18:2(9Z,11Z)) (SMP0051440, PW052348)

Organism: Homo sapiens
Category: Disease

## Description
Cardiolipin (CL) is an important component of the inner mitochondrial membrane where it constitutes about 20% of the total lipid composition. It is essential for the optimal function of numerous enzymes that are involved in mitochondrial energy metabolism. (Wikipedia) Cardiolipin biosynthesis occurs mainly in the mitochondria, but there also exists an alternative synthesis route for CDP-diacylglycerol that takes place in the endoplasmic reticulum. This second route may supplement this pathway. All membrane-localized enzymes are coloured dark green in the image. First, dihydroxyacetone phosphate (or glycerone phosphate) from glycolysis is used by the cytosolic enzyme glycerol-3-phosphate dehydrogenase [NAD(+)] to synthesize sn-glycerol 3-phosphate. Second, the mitochondrial outer membrane enzyme glycerol-3-phosphate acyltransferase esterifies an acyl-group to the sn-1 position of sn-glycerol 3-phosphate to form 1-acyl-sn-glycerol 3-phosphate (lysophosphatidic acid or LPA). Third, the enzyme 1-acyl-sn-glycerol-3-phosphate acyltransferase converts LPA into phosphatidic acid (PA or 1,2-diacyl-sn-glycerol 3-phosphate) by esterifying an acyl-group to the sn-2 position of the glycerol backbone. PA is then transferred to the inner mitochondrial membrane to continue cardiolipin synthesis. Fourth, magnesium-dependent phosphatidate cytidylyltransferase catalyzes the conversion of PA into CDP-diacylglycerol. Fifth, CDP-diacylglycerol--glycerol-3-phosphate 3-phosphatidyltransferase synthesizes phosphatidylglycerophosphate (PGP). Sixth, phosphatidylglycerophosphatase and protein-tyrosine phosphatase dephosphorylates PGP to form phosphatidylglycerol (PG). Last, cardiolipin synthase catalyzes the synthesis of cardiolipin by transferring a phosphatidyl group from a second CDP-diacylglycerol to PG. It requires a divalent metal cation cofactor. Newly synthesized cardiolipins undergo remodeling, a process carried out by the enzyme tafazzin. A mutated tafazzin gene disrupts this post-synthetic remodeling and causes Barth syndrome (BTHS), an X-linked human disease (PMID: 16973164). BTHS patients seem to lack acyl specificity and consequently, many potential cardiolipin species can exist (PMID: 16226238).

## Reactions
1. NADH + Dihydroxyacetone phosphate + Hydrogen Ion => NAD + Glycerol 3-phosphate; catalyst: Glycerol-3-phosphate dehydrogenase [NAD(+)], cytoplasmic (GPD1)
2. Isododecanoyl-CoA + Glycerol 3-phosphate => Coenzyme A + LPA(i-12:0/0:0); catalyst: Glycerol-3-phosphate acyltransferase 1, mitochondrial (GPAM)
3. LPA(i-12:0/0:0) + Isotridecanoyl-CoA => PA(i-12:0/i-13:0) + Coenzyme A; catalyst: 1-acyl-sn-glycerol-3-phosphate acyltransferase epsilon (AGPAT5)
4. PA(i-12:0/i-13:0) + Cytidine triphosphate => Pyrophosphate + CDP-DG(i-12:0/i-13:0); catalyst: Phosphatidate cytidylyltransferase 2 (CDS2); EC 2.7.7.41
5. CDP-DG(i-12:0/i-13:0) + Glycerol 3-phosphate => Cytidine monophosphate + PGP(i-12:0/i-13:0); catalyst: CDP-diacylglycerol--glycerol-3-phosphate 3-phosphatidyltransferase, mitochondrial (PGS1); EC 2.7.8.5
6. Water + PGP(i-12:0/i-13:0) => PG(i-12:0/i-13:0) + Phosphate; catalyst: Phosphatidylglycerophosphatase and protein-tyrosine phosphatase 1 (PTPMT1)
7. CDP-DG(a-17:0/18:2(9Z,11Z)) + PG(i-12:0/i-13:0) => Cytidine monophosphate + CL(i-12:0/i-13:0/a-17:0/18:2(9Z,11Z)); catalyst: Cardiolipin synthase (CRLS1)

## Linked pathways
Glycolysis via Dihydroxyacetone phosphate

## Proteins
Phosphatidate cytidylyltransferase 2 (CDS2, O95674); Cardiolipin synthase (CRLS1, Q9UJA2); CDP-diacylglycerol--glycerol-3-phosphate 3-phosphatidyltransferase, mitochondrial (PGS1, Q32NB8); Glycerol-3-phosphate acyltransferase 1, mitochondrial (GPAM, Q9HCL2); Glycerol-3-phosphate dehydrogenase [NAD(+)], cytoplasmic (GPD1, P21695); Phosphatidylglycerophosphatase and protein-tyrosine phosphatase 1 (PTPMT1, Q8WUK0); 1-acyl-sn-glycerol-3-phosphate acyltransferase epsilon (AGPAT5, Q9NUQ2)

## Metabolites
CDP-DG(a-17:0/18:2(9Z,11Z)); CDP-DG(i-12:0/i-13:0); CL(i-12:0/i-13:0/a-17:0/18:2(9Z,11Z)); Coenzyme A; Cytidine monophosphate; Cytidine triphosphate; Dihydroxyacetone phosphate; Glycerol 3-phosphate; Hydrogen Ion; Isododecanoyl-CoA; Isotridecanoyl-CoA; LPA(i-12:0/0:0); NAD; NADH; PA(i-12:0/i-13:0); PG(i-12:0/i-13:0); PGP(i-12:0/i-13:0); Phosphate; Pyrophosphate; Water

## References
PMID 16678169, PMID 21173190, PMID 22409430, PMID 18238778, PMID 16460752, PMID 24549054, PMID 7772607, PMID 14702039, PMID 17974005